One subsystem of bin_196 (David-Lee86/min-com-choc), a genome-scale metabolic model of an organism or community that the file does not name: 9 reactions and 8 genes.

1. chorismate pyruvate-lyase (4-hydroxybenzoate-forming)
   chorismate → 4-Hydroxybenzoate + pyruvate  (cytosol)
   Genes: bin_196_contig119_17067_17615_-

2. Hydroxybenzoate octaprenyltransferase
   all-trans-octaprenyl diphosphate + 4-Hydroxybenzoate → 4-hydroxy-3-octaprenylbenzoate + diphosphate  (cytosol)
   Genes: bin_196_contig119_16199_16996_-

3. RXN-9277
   4-hydroxy-3-octaprenylbenzoate + dioxygen + NADPH + H+ → 3,4-dihydroxy-5-all-trans-octaprenylbenzoate + H2O + NADP+  (cytosol)

4. octaprenyldihydroxybenzoate methyltransferase
   S-adenosyl-L-methionine + 3,4-dihydroxy-5-all-trans-octaprenylbenzoate → H+ + 3-methoxy-4-hydroxy-5-all-trans-octaprenylbenzoate + S-adenosyl-L-homocysteine  (cytosol)

5. RXN-9283
   H+ + 3-methoxy-4-hydroxy-5-all-trans-octaprenylbenzoate → 2-methoxy-6-(all-trans-octaprenyl)phenol + CO2  (cytosol)

6. 2-OCTAPRENYL-6-METHOXYPHENOL-HYDROX-RXN
   2-methoxy-6-(all-trans-octaprenyl)phenol + dioxygen + NADPH + H+ → 2-methoxy-6-all trans-octaprenyl-1,4-benzoquinol + H2O + NADP+  (cytosol)

7. 2-Octaprenyl-6-methoxy-benzoquinol methylase
   S-adenosyl-L-methionine + 2-methoxy-6-all trans-octaprenyl-1,4-benzoquinol → H+ + S-adenosyl-L-homocysteine + 6-methoxy-3-methyl-2-all-trans-octaprenyl-1,4-benzoquinol  (cytosol)
   Genes: bin_196_contig25_4454_5209_+

8. 3-demethoxyubiquinol 3-hydroxylase
   6-methoxy-3-methyl-2-all-trans-octaprenyl-1,4-benzoquinol + dioxygen + a reduced two electron carrier → 3-demethylubiquinol-8 + H2O + an oxidized electron carrier  (cytosol)
   Genes: (bin_196_contig27_2154_2534_+) or (bin_196_contig27_2609_2848_+) or (bin_196_contig27_1671_2102_+)

9. 3-Dimethylubiquinonol 3-methyltransferase
   S-adenosyl-L-methionine + 3-demethylubiquinol-8 → H+ + ubiquinol-8 + S-adenosyl-L-homocysteine  (cytosol)
   Genes: (bin_196_contig105_4392_4655_-) or (bin_196_contig105_4781_5119_-)

Subsystem: ubiquinol-8 biosynthesis (eukaryotic)